Organism: Saccharomyces cerevisiae S288C
Source: YMDB

Proteins
Probable 1-acyl-sn-glycerol-3-phosphate acyltransferase (SLC1, YDL052C, P33333); Glycerol-3-phosphate O-acyltransferase 1 (GPT1, YBL011W, P32784); Glycerol-3-phosphate O-acyltransferase 2 (GPT2, YKR067W, P36148); Lysophospholipid acyltransferase (ALE1, YOR175C, Q08548); CDP-diacylglycerol--glycerol-3-phosphate 3-phosphatidyltransferase (PGS1, YCL004W, P25578); Phosphatidate cytidylyltransferase (CDS1, YBR029C, P38221); Cardiolipin synthase (CRD1, YDL142C, Q07560); Lipase 5 (TGL5, YOR081C, Q12043); Lipase 4 (TGL4, YKR089C, P36165); Phosphatidylglycerophosphatase GEP4, mitochondrial (GEP4, YHR100C, P38812); Taz1p (N1NWI7); Cld1p (N1P9W4); Mitochondrial distribution and morphology protein 35 (MDM35, YKL053C-A, O60200); Mitochondrial distribution and morphology protein 10 (MDM10, YAL010C, P18409); Maintenance of mitochondrial morphology protein 1 (MMM1, YLL006W, P41800); Mitochondrial distribution and morphology protein 34 (MDM34, YGL219C, P53083); Phosphatidate cytidylyltransferase, mitochondrial (TAM41, YGR046W, P53230); Protein UPS1, mitochondrial (UPS1, YLR193C, Q05776); Lysophosphatidic acid:oleoyl-CoA acyltransferase 1 (LOA1, YPR139C, Q06508); Mitochondrial distribution and morphology protein 12 (MDM12, YOL009C, Q92328)

Metabolites
Coenzyme A; Glycerol 3-phosphate; Pyrophosphate; LPA(16:0/0:0); Cytidine triphosphate; Palmityl-CoA; Dihydroxyacetone phosphate; Cytidine monophosphate; NADPH; NADP; hexadec-2-enoyl-CoA; palmitoyl-CoA; hydron; water; phosphate; PA(16:0/16:1(9Z)); CL(14:0/14:0/14:0/20:1(11Z)); 1-MLCL(0:0/14:0/14:0/14:0); 2-MLCL(14:0/14:0/14:0/0:0); CDP-DG(14:0/14:0); CDP-DG(14:0/20:1(11Z)); PA(14:0/14:0); PG(14:0/14:0); Glycerone phosphate; PGP(14:0/14:0)

Reactions of these enzymes among the pathway's metabolites
1. PA(14:0/14:0) + hydron + Cytidine triphosphate => Pyrophosphate + CDP-DG(14:0/14:0); enzyme: Phosphatidate cytidylyltransferase (CDS1), Phosphatidate cytidylyltransferase, mitochondrial (TAM41)
2. CDP-DG(14:0/14:0) + Glycerol 3-phosphate => PGP(14:0/14:0) + hydron + Cytidine monophosphate; enzyme: CDP-diacylglycerol--glycerol-3-phosphate 3-phosphatidyltransferase (PGS1)
3. PGP(14:0/14:0) + water => phosphate + PG(14:0/14:0); enzyme: Phosphatidylglycerophosphatase GEP4, mitochondrial (GEP4)
4. PG(14:0/14:0) + CDP-DG(14:0/20:1(11Z)) => Cytidine monophosphate + Hydrogen Ion + CL(14:0/14:0/14:0/20:1(11Z)); enzyme: Cardiolipin synthase (CRD1)
5. CL(14:0/14:0/14:0/20:1(11Z)) => 1-MLCL(0:0/14:0/14:0/14:0); enzyme: Cld1p (N1P9W4)
6. 2-MLCL(14:0/14:0/14:0/0:0) => CL(14:0/14:0/14:0/20:1(11Z)); enzyme: Taz1p (N1NWI7)

Pathway: Cardiolipin Biosynthesis CL(14:0/14:0/14:0/20:1(11Z)) (PW008074)